PWY-6151-GS in an organism or community that the file does not name
Subsystem of 374_genome (pavan-kumar-s/community_modelling), a genome-scale metabolic model of an organism or community that the file does not name. It holds 7 reactions and 3 genes.

1. S-(5-deoxy-D-ribos-5-yl)-L-homocysteine homocysteine-lyase, EC 4.4.1.21, 3.13.1.2
   H2O + S-Ribosylhomocysteine <=> D-Ribose + Homocysteine  (cytosol)
   Genes: NODE_3_260032_259556

2. 5-Methyltetrahydropteroyltri-L-glutamate:L-homocysteine S-methyltransferase, EC 2.1.1.14
   Homocysteine + 5-Methyltetrahydropteroyltri-L-glutamate => L-Methionine + Tetrahydropteroyltri-L-glutamate  (cytosol)
   KEGG R04405; MetaNetX MNXR101555

3. ATP:L-methionine S-adenosyltransferase, EC 2.5.1.6, 2.4.2.13
   H2O + ATP + L-Methionine => H+ + Phosphate + PPi + S-Adenosyl-L-methionine  (cytosol)
   Genes: NODE_1_951153_952370
   KEGG R00177; MetaNetX MNXR101407

4. 5-methyltetrahydropteroyltri-L-glutamate:L-selenohomocysteine Se-methyltransferase, EC 2.1.1.14
   5-Methyltetrahydropteroyltri-L-glutamate + Selenohomocysteine <=> Tetrahydropteroyltri-L-glutamate + Selenomethionine  (cytosol)

5. ATP:L-selenomethione S-adenosyltransferase, EC 2.5.1.6, 2.4.2.13
   H2O + ATP + Selenomethionine => H+ + Phosphate + PPi + Se-Adenosylselenomethionine  (cytosol)
   Genes: NODE_1_951153_952370
   KEGG R04771; MetaNetX MNXR104321

6. S-ribosylhomocysteine lyase, EC 4.4.1.21, 3.13.1.2
   S-Ribosylhomocysteine <=> Homocysteine + 4-5-dihydroxy-2-3-pentanedione  (cytosol)
   Genes: NODE_3_260032_259556
   KEGG R01291; MetaNetX MNXR104026

7. Methylthioadenosine methylthioribohydrolase, EC 3.2.2.9, 3.2.2.16
   H2O + 5-Methylthioadenosine <=> Adenine + 5-Methylthio-D-ribose  (cytosol)
   Genes: NODE_1_174502_175248
   KEGG R01401; MetaNetX MNXR101744

Genes: NODE_1_951153_952370, NODE_3_260032_259556, NODE_1_174502_175248